blankName (saracardoso/Metabolic_Models): Pentose and glucuronate interconversions
Organism: Homo sapiens
15 reactions and 13 genes.

1. MAR04592, EC 1.1.1.21
   D-xylose + H+ + NADPH -> NADP+ + xylitol  (cytosol)
   Genes: AKR1B1 or AKR1B10 Closed in the default model.

2. MAR04591, EC 1.1.1.15
   NAD+ + xylitol -> H+ + L-xylulose + NADH  (cytosol)
   Genes: PECR or MECR
   Evidence: PMID 13373783 Closed in the default model.

3. MAR04590, EC 1.1.1.10
   H+ + L-xylulose + NADPH -> NADP+ + xylitol  (cytosol)
   Genes: DCXR
   Evidence: PMID 28341, 4397414, 6821187

4. MAR04593, EC 1.1.1.9
   NAD+ + xylitol -> D-xylulose + H+ + NADH  (cytosol)
   Genes: SORD

5. MAR08342
   H+ + L-xylulose + NADH <-> L-arabitol + NAD+  (cytosol)

6. MAR08353
   3-dehydro-L-gulonate + H+ <-> CO2 + L-xylulose  (cytosol)

7. MAR04595, EC 2.7.1.17
   ADP + D-xylulose-5-phosphate + H+ -> ATP + D-xylulose  (cytosol)
   Genes: XYLB Closed in the default model.

8. MAR08341, EC 1.1.1.21, 1.1.1.2
   H+ + L-arabinose + NADPH -> L-arabitol + NADP+  (cytosol)
   Genes: AKR7A2 or AKR1B1 or AKR1A1

9. MAR08344
   glucuronate + H+ + NADPH <-> L-gulonate + NADP+  (endoplasmic reticulum)
   Genes: AKR1A1

10. MAR08352
   3-dehydro-L-gulonate + H+ + NADH <-> L-gulonate + NAD+  (cytosol)
   Genes: CRYL1

11. MAR06537, EC 1.1.1.2
   glucuronate + H+ + NADPH <-> L-gulonate + NADP+  (cytosol)
   Genes: AKR1A1
   Evidence: PMID 1748675

12. MAR08726
   ATP + D-ribulose -> ADP + H+ + ribulose-5-phosphate  (cytosol)
   Genes: RBKS Closed in the default model.

13. MAR08727, EC 2.4.1.117
   H2O + UDP-glucuronate -> D-glucuronate 1-phosphate + 2 H+ + UMP  (cytosol)
   Genes: ALG5

14. MAR08728
   D-glucuronate 1-phosphate + H2O -> glucuronate + Pi  (cytosol)

15. MAR08729, EC 4.1.1.35
   H2O + UDP-glucuronate -> glucuronate + H+ + UDP  (cytosol)
   Genes: UXS1